Transport reactions in Homo sapiens (part 4 of 21)
Subsystem of blankName (saracardoso/Metabolic_Models), a genome-scale metabolic model of Homo sapiens. It holds 4034 reactions and 586 genes.

- prostaglandin B2 [cytosol] <-> prostaglandin B2 [extracellular]. MAR06262, encoded by SLC22A10. PMID 12883891, 12856180, 11023036, 1554704, 18021224, 4553030, 793184, 8725559, 8781017, 12739169.
- HCO3- [cytosol] + prostaglandin B2 [extracellular] + S-glutathionyl-2-4-dinitrobenzene [cytosol] -> HCO3- [extracellular] + prostaglandin B2 [cytosol] + S-glutathionyl-2-4-dinitrobenzene [extracellular]. MAR06173, encoded by SLCO1B1. PMID 14579113, 11076396. Closed in the default model.
- HCO3- [cytosol] + prostaglandin B2 [extracellular] + S-glutathionyl-ethacrynic acid [cytosol] -> HCO3- [extracellular] + prostaglandin B2 [cytosol] + S-glutathionyl-ethacrynic acid [extracellular]. MAR06174, encoded by SLCO1B1. PMID 14579113, 11076396. Closed in the default model.
- GSH [cytosol] + HCO3- [cytosol] + prostaglandin B2 [extracellular] -> GSH [extracellular] + HCO3- [extracellular] + prostaglandin B2 [cytosol]. MAR06227, encoded by SLCO2A1. PMID 11076394, 11076396, 14579113. Closed in the default model.
- glutathionyl-leukotriene C4 [cytosol] + HCO3- [cytosol] + prostaglandin C1 [extracellular] -> glutathionyl-leukotriene C4 [extracellular] + HCO3- [extracellular] + prostaglandin C1 [cytosol]. MAR06175, encoded by SLCO1B1. PMID 14579113, 11076396. Closed in the default model.
- prostaglandin C1 [cytosol] -> prostaglandin C1 [extracellular]. MAR06263, encoded by SLC22A10. PMID 12883891, 12856180, 11023036, 1554704, 18021224, 4553030, 793184, 8725559, 8781017, 12739169. Closed in the default model.
- HCO3- [cytosol] + prostaglandin C1 [extracellular] + S-glutathionyl-2-4-dinitrobenzene [cytosol] -> HCO3- [extracellular] + prostaglandin C1 [cytosol] + S-glutathionyl-2-4-dinitrobenzene [extracellular]. MAR06176, encoded by SLCO1B1. PMID 14579113, 11076396. Closed in the default model.
- HCO3- [cytosol] + prostaglandin C1 [extracellular] + S-glutathionyl-ethacrynic acid [cytosol] -> HCO3- [extracellular] + prostaglandin C1 [cytosol] + S-glutathionyl-ethacrynic acid [extracellular]. MAR06177, encoded by SLCO1B1. PMID 14579113, 11076396. Closed in the default model.
- GSH [cytosol] + HCO3- [cytosol] + prostaglandin C1 [extracellular] -> GSH [extracellular] + HCO3- [extracellular] + prostaglandin C1 [cytosol]. MAR06228, encoded by SLCO2A1. PMID 11076394, 11076396, 14579113. Closed in the default model.
- glutathionyl-leukotriene C4 [cytosol] + HCO3- [cytosol] + prostaglandin C2 [extracellular] -> glutathionyl-leukotriene C4 [extracellular] + HCO3- [extracellular] + prostaglandin C2 [cytosol]. MAR06178, encoded by SLCO1B1. PMID 14579113, 11076396. Closed in the default model.
- prostaglandin C2 [cytosol] -> prostaglandin C2 [extracellular]. MAR06264, encoded by SLC22A10. PMID 12883891, 12856180, 11023036, 1554704, 18021224, 4553030, 793184, 8725559, 8781017, 12739169. Closed in the default model.
- HCO3- [cytosol] + prostaglandin C2 [extracellular] + S-glutathionyl-2-4-dinitrobenzene [cytosol] -> HCO3- [extracellular] + prostaglandin C2 [cytosol] + S-glutathionyl-2-4-dinitrobenzene [extracellular]. MAR06179, encoded by SLCO1B1. PMID 14579113, 11076396. Closed in the default model.
- HCO3- [cytosol] + prostaglandin C2 [extracellular] + S-glutathionyl-ethacrynic acid [cytosol] -> HCO3- [extracellular] + prostaglandin C2 [cytosol] + S-glutathionyl-ethacrynic acid [extracellular]. MAR06180, encoded by SLCO1B1. PMID 14579113, 11076396. Closed in the default model.
- GSH [cytosol] + HCO3- [cytosol] + prostaglandin C2 [extracellular] -> GSH [extracellular] + HCO3- [extracellular] + prostaglandin C2 [cytosol]. MAR06229, encoded by SLCO2A1. PMID 11076394, 11076396, 14579113. Closed in the default model.
- glutathionyl-leukotriene C4 [cytosol] + HCO3- [cytosol] + prostaglandin D1 [extracellular] -> glutathionyl-leukotriene C4 [extracellular] + HCO3- [extracellular] + prostaglandin D1 [cytosol]. MAR06181, encoded by SLCO1B1. PMID 14579113, 11076396. Closed in the default model.
- prostaglandin D1 [cytosol] -> prostaglandin D1 [extracellular]. MAR06265, encoded by SLC22A10. PMID 12883891, 12856180, 11023036, 1554704, 18021224, 4553030, 793184, 8725559, 8781017, 12739169. Closed in the default model.
- HCO3- [cytosol] + prostaglandin D1 [extracellular] + S-glutathionyl-2-4-dinitrobenzene [cytosol] -> HCO3- [extracellular] + prostaglandin D1 [cytosol] + S-glutathionyl-2-4-dinitrobenzene [extracellular]. MAR06182, encoded by SLCO1B1. PMID 14579113, 11076396. Closed in the default model.
- HCO3- [cytosol] + prostaglandin D1 [extracellular] + S-glutathionyl-ethacrynic acid [cytosol] -> HCO3- [extracellular] + prostaglandin D1 [cytosol] + S-glutathionyl-ethacrynic acid [extracellular]. MAR06183, encoded by SLCO1B1. PMID 14579113, 11076396. Closed in the default model.
- GSH [cytosol] + HCO3- [cytosol] + prostaglandin D1 [extracellular] -> GSH [extracellular] + HCO3- [extracellular] + prostaglandin D1 [cytosol]. MAR06230, encoded by SLCO2A1. PMID 11076394, 11076396, 14579113. Closed in the default model.
- glutathionyl-leukotriene C4 [cytosol] + HCO3- [cytosol] + prostaglandin D2 [extracellular] -> glutathionyl-leukotriene C4 [extracellular] + HCO3- [extracellular] + prostaglandin D2 [cytosol]. MAR06184, encoded by SLCO1B1. PMID 14579113, 11076396. Closed in the default model.
- glutathionyl-leukotriene C4 [cytosol] + HCO3- [cytosol] + prostaglandin D3 [extracellular] -> glutathionyl-leukotriene C4 [extracellular] + HCO3- [extracellular] + prostaglandin D3 [cytosol]. MAR06187, encoded by SLCO1B1. PMID 14579113, 11076396. Closed in the default model.
- prostaglandin D3 [cytosol] -> prostaglandin D3 [extracellular]. MAR06267, encoded by SLC22A10. PMID 12883891, 12856180, 11023036, 1554704, 18021224, 4553030, 793184, 8725559, 8781017, 12739169. Closed in the default model.
- HCO3- [cytosol] + prostaglandin D3 [extracellular] + S-glutathionyl-2-4-dinitrobenzene [cytosol] -> HCO3- [extracellular] + prostaglandin D3 [cytosol] + S-glutathionyl-2-4-dinitrobenzene [extracellular]. MAR06188, encoded by SLCO1B1. PMID 14579113, 11076396. Closed in the default model.
- HCO3- [cytosol] + prostaglandin D3 [extracellular] + S-glutathionyl-ethacrynic acid [cytosol] -> HCO3- [extracellular] + prostaglandin D3 [cytosol] + S-glutathionyl-ethacrynic acid [extracellular]. MAR06189, encoded by SLCO1B1. PMID 14579113, 11076396. Closed in the default model.
- GSH [cytosol] + HCO3- [cytosol] + prostaglandin D3 [extracellular] -> GSH [extracellular] + HCO3- [extracellular] + prostaglandin D3 [cytosol]. MAR06232, encoded by SLCO2A1. PMID 11076394, 11076396, 14579113. Closed in the default model.
- glutathionyl-leukotriene C4 [cytosol] + HCO3- [cytosol] + prostaglandin E1 [extracellular] -> glutathionyl-leukotriene C4 [extracellular] + HCO3- [extracellular] + prostaglandin E1 [cytosol]. MAR06190, encoded by SLCO1B1. PMID 14579113, 11076396. Closed in the default model.
- ATP [cytosol] + H2O [cytosol] + prostaglandin E1 [cytosol] -> ADP [cytosol] + H+ [cytosol] + Pi [cytosol] + prostaglandin E1 [extracellular]. MAR08934, encoded by ABCC4. Closed in the default model.
- HCO3- [cytosol] + prostaglandin E1 [extracellular] + S-glutathionyl-2-4-dinitrobenzene [cytosol] -> HCO3- [extracellular] + prostaglandin E1 [cytosol] + S-glutathionyl-2-4-dinitrobenzene [extracellular]. MAR06191, encoded by SLCO1B1. PMID 14579113, 11076396. Closed in the default model.
- HCO3- [cytosol] + prostaglandin E1 [extracellular] + S-glutathionyl-ethacrynic acid [cytosol] -> HCO3- [extracellular] + prostaglandin E1 [cytosol] + S-glutathionyl-ethacrynic acid [extracellular]. MAR06192, encoded by SLCO1B1. PMID 14579113, 11076396. Closed in the default model.
- prostaglandin E1 [extracellular] -> prostaglandin E1 [cytosol]. MAR06268, encoded by SLCO2A1 or SLCO3A1. PMID 12883891, 12856180, 11023036, 1554704, 18021224, 4553030, 793184, 8725559, 8781017, 12739169. Closed in the default model.
- HCO3- [cytosol] + prostaglandin E1 [extracellular] -> HCO3- [extracellular] + prostaglandin E1 [cytosol]. MAR08933, encoded by SLCO2A1. Closed in the default model.
- glutathionyl-leukotriene C4 [cytosol] + HCO3- [cytosol] + prostaglandin F1alpha [extracellular] -> glutathionyl-leukotriene C4 [extracellular] + HCO3- [extracellular] + prostaglandin F1alpha [cytosol]. MAR06196, encoded by SLCO1B1. PMID 14579113, 11076396. Closed in the default model.
- prostaglandin F1alpha [cytosol] <-> prostaglandin F1alpha [extracellular]. MAR06270, encoded by SLC22A10. PMID 12883891, 12856180, 11023036, 1554704, 18021224, 4553030, 793184, 8725559, 8781017, 12739169.
- HCO3- [cytosol] + prostaglandin F1alpha [extracellular] + S-glutathionyl-2-4-dinitrobenzene [cytosol] -> HCO3- [extracellular] + prostaglandin F1alpha [cytosol] + S-glutathionyl-2-4-dinitrobenzene [extracellular]. MAR06197, encoded by SLCO1B1. PMID 14579113, 11076396. Closed in the default model.
- HCO3- [cytosol] + prostaglandin F1alpha [extracellular] + S-glutathionyl-ethacrynic acid [cytosol] -> HCO3- [extracellular] + prostaglandin F1alpha [cytosol] + S-glutathionyl-ethacrynic acid [extracellular]. MAR06198, encoded by SLCO1B1. PMID 14579113, 11076396. Closed in the default model.
- GSH [cytosol] + HCO3- [cytosol] + prostaglandin F1alpha [extracellular] -> GSH [extracellular] + HCO3- [extracellular] + prostaglandin F1alpha [cytosol]. MAR06235, encoded by SLCO2A1. PMID 11076394, 11076396, 14579113. Closed in the default model.
- glutathionyl-leukotriene C4 [cytosol] + HCO3- [cytosol] + prostaglandin F2alpha [extracellular] -> glutathionyl-leukotriene C4 [extracellular] + HCO3- [extracellular] + prostaglandin F2alpha [cytosol]. MAR06199, encoded by SLCO1B1. PMID 14579113, 11076396. Closed in the default model.
- glutathionyl-leukotriene C4 [cytosol] + HCO3- [cytosol] + prostaglandin F2beta [extracellular] -> glutathionyl-leukotriene C4 [extracellular] + HCO3- [extracellular] + prostaglandin F2beta [cytosol]. MAR06202, encoded by SLCO1B1. PMID 14579113, 11076396. Closed in the default model.
- prostaglandin F2beta [cytosol] -> prostaglandin F2beta [extracellular]. MAR06271, encoded by SLC22A10. PMID 12883891, 12856180, 11023036, 1554704, 18021224, 4553030, 793184, 8725559, 8781017, 12739169. Closed in the default model.
- HCO3- [cytosol] + prostaglandin F2beta [extracellular] + S-glutathionyl-2-4-dinitrobenzene [cytosol] -> HCO3- [extracellular] + prostaglandin F2beta [cytosol] + S-glutathionyl-2-4-dinitrobenzene [extracellular]. MAR06203, encoded by SLCO1B1. PMID 14579113, 11076396. Closed in the default model.
- HCO3- [cytosol] + prostaglandin F2beta [extracellular] + S-glutathionyl-ethacrynic acid [cytosol] -> HCO3- [extracellular] + prostaglandin F2beta [cytosol] + S-glutathionyl-ethacrynic acid [extracellular]. MAR06204, encoded by SLCO1B1. PMID 14579113, 11076396. Closed in the default model.
- GSH [cytosol] + HCO3- [cytosol] + prostaglandin F2beta [extracellular] -> GSH [extracellular] + HCO3- [extracellular] + prostaglandin F2beta [cytosol]. MAR06237, encoded by SLCO2A1. PMID 11076394, 11076396, 14579113. Closed in the default model.
- glutathionyl-leukotriene C4 [cytosol] + HCO3- [cytosol] + prostaglandin G2 [extracellular] -> glutathionyl-leukotriene C4 [extracellular] + HCO3- [extracellular] + prostaglandin G2 [cytosol]. MAR06205, encoded by SLCO1B1. PMID 14579113, 11076396. Closed in the default model.
- prostaglandin G2 [cytosol] -> prostaglandin G2 [extracellular]. MAR06272, encoded by SLC22A10. PMID 12883891, 12856180, 11023036, 1554704, 18021224, 4553030, 793184, 8725559, 8781017, 12739169. Closed in the default model.
- HCO3- [cytosol] + prostaglandin G2 [extracellular] + S-glutathionyl-2-4-dinitrobenzene [cytosol] -> HCO3- [extracellular] + prostaglandin G2 [cytosol] + S-glutathionyl-2-4-dinitrobenzene [extracellular]. MAR06206, encoded by SLCO1B1. PMID 14579113, 11076396. Closed in the default model.
- prostaglandin G2 [cytosol] -> prostaglandin G2 [endoplasmic reticulum]. MAR01306, no gene assigned. Closed in the default model.
- HCO3- [cytosol] + prostaglandin G2 [extracellular] + S-glutathionyl-ethacrynic acid [cytosol] -> HCO3- [extracellular] + prostaglandin G2 [cytosol] + S-glutathionyl-ethacrynic acid [extracellular]. MAR06207, encoded by SLCO1B1. PMID 14579113, 11076396. Closed in the default model.
- GSH [cytosol] + HCO3- [cytosol] + prostaglandin G2 [extracellular] -> GSH [extracellular] + HCO3- [extracellular] + prostaglandin G2 [cytosol]. MAR06238, encoded by SLCO2A1. PMID 11076394, 11076396, 14579113. Closed in the default model.
- glutathionyl-leukotriene C4 [cytosol] + HCO3- [cytosol] + prostaglandin H2 [extracellular] -> glutathionyl-leukotriene C4 [extracellular] + HCO3- [extracellular] + prostaglandin H2 [cytosol]. MAR06208, encoded by SLCO1B1. PMID 14579113, 11076396. Closed in the default model.
- prostaglandin H2 [cytosol] -> prostaglandin H2 [extracellular]. MAR06273, encoded by SLC22A10. PMID 12883891, 12856180, 11023036, 1554704, 18021224, 4553030, 793184, 8725559, 8781017, 12739169. Closed in the default model.
- HCO3- [cytosol] + prostaglandin H2 [extracellular] + S-glutathionyl-2-4-dinitrobenzene [cytosol] -> HCO3- [extracellular] + prostaglandin H2 [cytosol] + S-glutathionyl-2-4-dinitrobenzene [extracellular]. MAR06209, encoded by SLCO1B1. PMID 14579113, 11076396. Closed in the default model.
- prostaglandin H2 [cytosol] <-> prostaglandin H2 [endoplasmic reticulum]. MAR01311, no gene assigned.
- HCO3- [cytosol] + prostaglandin H2 [extracellular] + S-glutathionyl-ethacrynic acid [cytosol] -> HCO3- [extracellular] + prostaglandin H2 [cytosol] + S-glutathionyl-ethacrynic acid [extracellular]. MAR06210, encoded by SLCO1B1. PMID 14579113, 11076396. Closed in the default model.
- GSH [cytosol] + HCO3- [cytosol] + prostaglandin H2 [extracellular] -> GSH [extracellular] + HCO3- [extracellular] + prostaglandin H2 [cytosol]. MAR06239, encoded by SLCO2A1. PMID 11076394, 11076396, 14579113. Closed in the default model.
- HCO3- [cytosol] + prostaglandin H2 [extracellular] -> HCO3- [extracellular] + prostaglandin H2 [cytosol]. MAR08936, encoded by SLCO2A1. Closed in the default model.
- glutathionyl-leukotriene C4 [cytosol] + HCO3- [cytosol] + prostaglandin I2 [extracellular] -> glutathionyl-leukotriene C4 [extracellular] + HCO3- [extracellular] + prostaglandin I2 [cytosol]. MAR06211, encoded by SLCO1B1. PMID 14579113, 11076396. Closed in the default model.
- prostaglandin I2 [cytosol] -> prostaglandin I2 [extracellular]. MAR06274, encoded by SLC22A10. PMID 12883891, 12856180, 11023036, 1554704, 18021224, 4553030, 793184, 8725559, 8781017, 12739169. Closed in the default model.
- HCO3- [cytosol] + prostaglandin I2 [extracellular] + S-glutathionyl-2-4-dinitrobenzene [cytosol] -> HCO3- [extracellular] + prostaglandin I2 [cytosol] + S-glutathionyl-2-4-dinitrobenzene [extracellular]. MAR06212, encoded by SLCO1B1. PMID 14579113, 11076396. Closed in the default model.
- prostaglandin I2 [cytosol] -> prostaglandin I2 [endoplasmic reticulum]. MAR01309, no gene assigned. Closed in the default model.
- prostaglandin I2 -> 15-Keto-Prostaglandin F2A in the cytosol. Formation of Prostaglandin I2, no gene assigned. PMID 21962087. Closed in the default model.
- HCO3- [cytosol] + prostaglandin I2 [extracellular] + S-glutathionyl-ethacrynic acid [cytosol] -> HCO3- [extracellular] + prostaglandin I2 [cytosol] + S-glutathionyl-ethacrynic acid [extracellular]. MAR06213, encoded by SLCO1B1. PMID 14579113, 11076396. Closed in the default model.
- GSH [cytosol] + HCO3- [cytosol] + prostaglandin I2 [extracellular] -> GSH [extracellular] + HCO3- [extracellular] + prostaglandin I2 [cytosol]. MAR06240, encoded by SLCO2A1. PMID 11076394, 11076396, 14579113. Closed in the default model.
- HCO3- [cytosol] + prostaglandin I2 [extracellular] -> HCO3- [extracellular] + prostaglandin I2 [cytosol]. MAR08937, no gene assigned. Closed in the default model.
- glutathionyl-leukotriene C4 [cytosol] + HCO3- [cytosol] + Chenodeoxycholate [extracellular] -> glutathionyl-leukotriene C4 [extracellular] + HCO3- [extracellular] + Chenodeoxycholate [cytosol]. Resistance-Nodulation-Cell Division (Rnd) Tcdb:2.A.60.1.14, encoded by SLCO1A2. PMID 11076394, 11076396, 14579113. Closed in the default model.
- ATP [cytosol] + H2O [cytosol] + Chenodeoxycholate [cytosol] -> ADP [cytosol] + H+ [cytosol] + Pi [cytosol] + Chenodeoxycholate [extracellular]. ATP-Binding Cassette (ABC) Tcdb:3.A.1.208.2, encoded by ABCC2. PMID 14716480, 15209530, 15297262. Closed in the default model.
- 2 Na+ [extracellular] + Chenodeoxycholate [extracellular] -> 2 Na+ [cytosol] + Chenodeoxycholate [cytosol]. Glycoside-Pentoside-Hexuronide (Gph):Cation Symporter Tcdb:2.A.28.1.1, encoded by SLC10A1. PMID 11076396, 11819755, 17404808, 6384004. Closed in the default model.
- Chenodeoxycholate [cytosol] -> Chenodeoxycholate [endoplasmic reticulum]. Facilitated Diffusion, no gene assigned. PMID 15975683. Closed in the default model.
- PAPS + Chenodeoxycholate -> H+ + PAP + sulfochenodeoxycholate in the cytosol. Formation of Sulfochenodeoxycholate, encoded by SULT2A1. PMID 19131563, 16949895. Closed in the default model.
- HCO3- [cytosol] + S-glutathionyl-2-4-dinitrobenzene [cytosol] + Chenodeoxycholate [extracellular] -> HCO3- [extracellular] + S-glutathionyl-2-4-dinitrobenzene [extracellular] + Chenodeoxycholate [cytosol]. Resistance-Nodulation-Cell Division (Rnd) Tcdb:2.A.60.1.14, encoded by SLCO1A2. PMID 11076394, 11076396, 14579113. Closed in the default model.
- HCO3- [cytosol] + S-glutathionyl-ethacrynic acid [cytosol] + Chenodeoxycholate [extracellular] -> HCO3- [extracellular] + S-glutathionyl-ethacrynic acid [extracellular] + Chenodeoxycholate [cytosol]. Resistance-Nodulation-Cell Division (Rnd) Tcdb:2.A.60.1.14, encoded by SLCO1A2. PMID 11076394, 11076396, 14579113.
- dehydroepiandrosterone sulfate [extracellular] + HCO3- [cytosol] + S-glutathionyl-ethacrynic acid [cytosol] -> dehydroepiandrosterone sulfate [cytosol] + HCO3- [extracellular] + S-glutathionyl-ethacrynic acid [extracellular]. MAR06135, encoded by SLCO1B1. PMID 14579113, 11076396. Closed in the default model.
- dehydroepiandrosterone sulfate [extracellular] -> dehydroepiandrosterone sulfate [cytosol]. MAR06249, encoded by ABCC11 or SLCO2B1. PMID 12883891, 12856180, 11023036, 1554704, 18021224, 4553030, 793184, 8725559, 8781017, 12739169. Closed in the default model.
- dehydroepiandrosterone sulfate [extracellular] + HCO3- [cytosol] -> dehydroepiandrosterone sulfate [cytosol] + HCO3- [extracellular]. MAR08847, encoded by SLCO1A2 or SLCO1B3 or SLCO1B1 or SLCO2B1. Closed in the default model.
- estrone 3-sulfate [extracellular] + HCO3- [cytosol] + S-glutathionyl-2-4-dinitrobenzene [cytosol] -> estrone 3-sulfate [cytosol] + HCO3- [extracellular] + S-glutathionyl-2-4-dinitrobenzene [extracellular]. MAR06131, encoded by SLCO1B1. PMID 14579113, 11076396. Closed in the default model.
- estrone 3-sulfate [extracellular] + HCO3- [cytosol] + S-glutathionyl-ethacrynic acid [cytosol] -> estrone 3-sulfate [cytosol] + HCO3- [extracellular] + S-glutathionyl-ethacrynic acid [extracellular]. MAR06132, encoded by SLCO1B1. PMID 14579113, 11076396. Closed in the default model.
- estrone 3-sulfate [extracellular] -> estrone 3-sulfate [cytosol]. MAR06248, encoded by SLCO2B1. PMID 12883891, 12856180, 11023036, 1554704, 18021224, 4553030, 793184, 8725559, 8781017, 12739169. Closed in the default model.
- estrone 3-sulfate [extracellular] + 2 Na+ [extracellular] -> estrone 3-sulfate [cytosol] + 2 Na+ [cytosol]. MAR07946, encoded by SLC10A1 or SLC10A2. Closed in the default model.
- ATP [cytosol] + estrone 3-sulfate [extracellular] + H2O [cytosol] -> ADP [cytosol] + estrone 3-sulfate [cytosol] + H+ [cytosol] + Pi [cytosol]. Estrone-Sulphate Transport by ABCa8, encoded by ABCA8. Closed in the default model.
- HCO3- [cytosol] + S-glutathionyl-ethacrynic acid [cytosol] + 10-HETE [extracellular] -> 10-HETE [cytosol] + HCO3- [extracellular] + S-glutathionyl-ethacrynic acid [extracellular]. Resistance-Nodulation-Cell Division (Rnd) Tcdb:2.A.60.1.5, encoded by SLCO1B1. PMID 11076396, 14579113. Closed in the default model.
- 10-HETE [extracellular] -> 10-HETE [cytosol]. Organic Anion Transporter 5 Utilized Transport, encoded by SLC22A10. PMID 11023036, 12739169, 12856180, 12883891, 1554704, 18021224, 4553030, 793184, 8725559, 8781017. Closed in the default model.
- ATP [cytosol] + GSH [cytosol] + H2O [cytosol] -> ADP [cytosol] + GSH [extracellular] + H+ [cytosol] + Pi [cytosol]. MAR05442, encoded by ABCC5. Closed in the default model.
- arachidonate [extracellular] + GSH [cytosol] + HCO3- [cytosol] -> arachidonate [cytosol] + GSH [extracellular] + HCO3- [extracellular]. MAR06218, encoded by SLCO2A1. PMID 11076394, 11076396, 14579113. Closed in the default model.
- GSH [cytosol] + HCO3- [cytosol] + prostaglandin D2 [extracellular] -> GSH [extracellular] + HCO3- [extracellular] + prostaglandin D2 [cytosol]. MAR06231, encoded by SLCO2A1. PMID 11076394, 11076396, 14579113. Closed in the default model.
- GSH [cytosol] + Pi [mitochondria] -> GSH [mitochondria] + Pi [cytosol]. MAR04940, encoded by SLC25A10. PMID 15845418, 16600197, 9639574.
- GSH [cytosol] -> GSH [peroxisome]. MAR09014, no gene assigned.
- GSH [cytosol] <-> GSH [endoplasmic reticulum]. MAR01035, no gene assigned.
- GSH [cytosol] -> GSH [extracellular]. Utilized Transport (EC 1.8.1.9), no gene assigned. PMID 15845416. Closed in the default model.
- ATP [cytosol] + H2O [cytosol] + lithocholate [cytosol] -> ADP [cytosol] + H+ [cytosol] + lithocholate [extracellular] + Pi [cytosol]. Transport of Lithocholate, Active Transport (EC 6.3.2.11), encoded by ABCB11 or ABCC3 or ABCC11. PMID 19498215. Closed in the default model.
- lithocholate [cytosol] + Na+ [cytosol] -> lithocholate [extracellular] + Na+ [extracellular]. Transport of Lithocholate, Sodium Symport, encoded by SLC10A1. PMID 19498215. Closed in the default model.
- Pi [mitochondria] + succinate [cytosol] -> Pi [cytosol] + succinate [mitochondria]. MAR04862, encoded by SLC25A10. PMID 14598172, 10585886, 4424886, 4441366, 5099217, 8329439.
- succinate [cytosol] <-> succinate [peroxisome]. MAR06987, no gene assigned.
- malate [cytosol] + Pi [mitochondria] -> malate [mitochondria] + Pi [cytosol]. MAR04865, encoded by SLC25A10. PMID 14598172, 10585886, 4424886, 4441366, 5099217, 8329439.
- malate [peroxisome] <-> malate [cytosol]. Transport Reaction for Malate, no gene assigned. PMID 17173541.
- malate [extracellular] <-> malate [cytosol]. Transport of L-Malate, no gene assigned.
- AKG [cytosol] + 4-hydroxy-2-quinolinecarboxylic acid [extracellular] -> 4-hydroxy-2-quinolinecarboxylic acid [cytosol] + AKG [extracellular]. Transport of Kynurenic Acid, encoded by SLC22A8 or SLC22A6. Closed in the default model.
- 4-hydroxy-2-quinolinecarboxylic acid [extracellular] <-> 4-hydroxy-2-quinolinecarboxylic acid [cytosol]. Transport of Kynurenic Acid, no gene assigned.
- AKG [cytosol] + 5-hydroxytryptophol [extracellular] <-> 5-hydroxytryptophol [cytosol] + AKG [extracellular]. Transport by Oat1/Oat3 into Extracellular Space, encoded by SLC22A8 or SLC22A6. PMID 14737013.
- L-2-aminoadipate [extracellular] <-> L-2-aminoadipate [cytosol]. Transport of L-2-Aminoadipate, no gene assigned.
- acetoacetate [cytosol] + H+ [cytosol] -> acetoacetate [mitochondria] + H+ [mitochondria]. MAR04977, encoded by SLC16A1. PMID 12739169, 18305372.
- acetoacetate [cytosol] <-> acetoacetate [peroxisome]. Acetoacetate Intracellular Transport Unknown Mechanism (EC 2.3.1.16), no gene assigned.
- (R)-3-hydroxybutanoate [cytosol] + H+ [cytosol] -> (R)-3-hydroxybutanoate [mitochondria] + H+ [mitochondria]. MAR05016, encoded by SLC16A1. PMID 12739169, 18305372.
- (R)-3-hydroxybutanoate [mitochondria] + H+ [inner mitochondria] -> (R)-3-hydroxybutanoate [cytosol] + H+ [mitochondria]. MAR05015, no gene assigned.
- folate [extracellular] + HCO3- [cytosol] -> folate [cytosol] + HCO3- [extracellular]. Folate Transport by OATP, encoded by SLCO1A2 or SLCO1B1. Closed in the default model.
- hydroxide [extracellular] + THF [cytosol] <-> hydroxide [cytosol] + THF [extracellular]. MAR07685, encoded by SLC19A1. PMID 9602167.
- hydroxide [cytosol] + thiamin-P [extracellular] <-> hydroxide [extracellular] + thiamin-P [cytosol]. MAR07686, encoded by SLC19A1. PMID 9602167.
- 3 hydroxide [extracellular] + thiamin-PPP [cytosol] -> 3 hydroxide [cytosol] + thiamin-PPP [extracellular]. MAR07687, encoded by SLC19A1. PMID 9602167.
- hydroxide [cytosol] + thiamin-P [mitochondria] -> hydroxide [mitochondria] + thiamin-P [cytosol]. MAR08745, no gene assigned. Closed in the default model.
- H2O [cytosol] + thiamin-P [extracellular] <-> H2O [extracellular] + thiamin-P [cytosol]. Thiamine Monophosphate Transport in via Anion Antiport, encoded by SLC19A1. PMID 10542220, 14770311.
- H2O [mitochondria] + thiamin-P [cytosol] <-> H2O [cytosol] + thiamin-P [mitochondria]. Thiamine Monophosphate Transport, Mitochondrial, no gene assigned. PMID 12014993, 9755848.
- 20alpha-hydroxy-4-pregnen-3-one [extracellular] + hydroxide [cytosol] <-> 20alpha-hydroxy-4-pregnen-3-one [cytosol] + hydroxide [extracellular]. Hydroxyprogesterone Transport, Antiport, encoded by SLC19A1. PMID 17687501.
- 20alpha-hydroxy-4-pregnen-3-one [cytosol] <-> 20alpha-hydroxy-4-pregnen-3-one [extracellular]. MAR07977, no gene assigned.
- 20alpha-hydroxy-4-pregnen-3-one [extracellular] + ATP [cytosol] + H2O [cytosol] + Na+ [extracellular] -> 20alpha-hydroxy-4-pregnen-3-one [cytosol] + ADP [cytosol] + H+ [cytosol] + Na+ [cytosol] + Pi [cytosol]. Hydroxyprogesterone Transport, Active, no gene assigned. PMID 14980004. Closed in the default model.
- 4-coumarate [cytosol] + hydroxide [extracellular] <-> hydroxide [cytosol] + 4-coumarate [extracellular]. Transport of Trans-4-Coumarate, Extracellular, encoded by SLC22A11. PMID 21538853, 17229912.
- hydroxide [cytosol] + 5,10-methylene-THF [extracellular] <-> 5,10-methylene-THF [cytosol] + hydroxide [extracellular]. Transport by Rfc into Extracellular Space, encoded by SLC19A1. PMID 12852262.
- 5,10-methylene-THF [cytosol] <-> 5,10-methylene-THF [mitochondria]. MAR03950, no gene assigned.
- 5,10-methylene-THF [cytosol] + ATP [cytosol] + H2O [cytosol] -> ADP [cytosol] + H+ [cytosol] + Pi [cytosol] + 5,10-methylene-THF [extracellular]. Transport by ABCa11 into Extracellular Space, encoded by ABCB4 or ABCC2 or ABCC1 or ABCC5 or ABCG2 or ABCC11 or ABCC4. PMID 21568705. Closed in the default model.
- H+ [extracellular] + 5,10-methylene-THF [extracellular] -> 5,10-methylene-THF [cytosol] + H+ [cytosol]. Transport by Pcet into Extracellular Space, encoded by SLC46A1. PMID 24653705, 23609145. Closed in the default model.
- 5,10-methylene-THF [extracellular] -> 5,10-methylene-THF [cytosol]. Transport by Folr into Extracellular Space (EC 3.6.3.44), encoded by FOLR1 or FOLR3 or FOLR2. PMID 21568705. Closed in the default model.
- H2O [cytosol] + THF [extracellular] <-> H2O [extracellular] + THF [cytosol]. Tetrahydrofolate Transport via Anion Antiport, encoded by SLC19A1. PMID 11375437, 14770311.
- THF [cytosol] -> THF [mitochondria]. MAR03952, no gene assigned. Closed in the default model.
- THF [cytosol] <-> THF [lysosome]. MAR08134, no gene assigned.
- chloride [extracellular] + Na+ [extracellular] -> chloride [cytosol] + Na+ [cytosol]. MAR06524, encoded by SLC12A3. Closed in the default model.
- chloride [extracellular] + HCO3- [cytosol] -> chloride [cytosol] + HCO3- [extracellular]. MAR06525, encoded by SLC4A1 or CELSR3 or SLC26A4 or SLC26A3 or SLC4A9 or SLC4A3 or SLC4A2. Closed in the default model.
- 2 chloride [extracellular] + Na+ [extracellular] + NH4+ [extracellular] -> 2 chloride [cytosol] + Na+ [cytosol] + NH4+ [cytosol]. MAR06526, encoded by SLC12A2 or SLC12A1.
- chloride [extracellular] + NH4+ [extracellular] -> chloride [cytosol] + NH4+ [cytosol]. MAR06527, encoded by SLC12A7 or SLC12A4 or SLC12A6. Closed in the default model.
- 2 chloride [extracellular] + HCO3- [cytosol] -> 2 chloride [cytosol] + HCO3- [extracellular]. MAR06532, encoded by SLC4A8 or SLC4A10 or SLC26A6. Closed in the default model.
- chloride [extracellular] + 2 HCO3- [cytosol] -> chloride [cytosol] + 2 HCO3- [extracellular]. MAR06534, encoded by SLC26A8 or SLC26A7 or SLC26A2 or SLC26A9. Closed in the default model.
- chloride [extracellular] + 2 iodide [cytosol] -> chloride [cytosol] + 2 iodide [extracellular]. MAR08671, encoded by SLC26A4. Closed in the default model.
- iodide [extracellular] + Na+ [extracellular] -> iodide [cytosol] + Na+ [cytosol]. MAR06989, encoded by SLC5A5.
- iodide [cytosol] -> iodide [extracellular]. MAR07739, encoded by SLC5A8. Closed in the default model.
- iodide [extracellular] + 2 Na+ [extracellular] -> iodide [cytosol] + 2 Na+ [cytosol]. MAR08924, encoded by SLC5A5. Closed in the default model.
- iodide [cytosol] -> iodide [endoplasmic reticulum]. MAR06990, no gene assigned. Closed in the default model.
- alanine [extracellular] + chloride [extracellular] + 2 Na+ [extracellular] -> alanine [cytosol] + chloride [cytosol] + 2 Na+ [cytosol]. MAR09591, encoded by SLC6A9 or SLC6A14. Closed in the default model.
- alanine [cytosol] + glycine [extracellular] -> alanine [extracellular] + glycine [cytosol]. MAR05458, encoded by SLC7A5 or SLC7A10 or SLC3A2. PMID 14770309, 14770310. Closed in the default model.
- alanine [extracellular] -> alanine [cytosol]. MAR05077, encoded by (SLC7A8 and SLC3A2) or SLC7A2 or SLC7A5 or SLC36A1 or SLC7A10 or SLC7A1 or SLC43A1 or SLC7A7 or SLC7A3 or SLC43A2. PMID 12930836, 16288981, 911815, 10049700, 10574970, 11389679, 11557028, 11564694, 12824232, 14574404. Closed in the default model.
- alanine [cytosol] + glutamine [extracellular] -> alanine [extracellular] + glutamine [cytosol]. MAR05473, encoded by SLC7A5 or SLC7A10 or SLC3A2. PMID 14770309, 14770310. Closed in the default model.
- alanine [extracellular] + Na+ [extracellular] -> alanine [cytosol] + Na+ [cytosol]. MAR05305, encoded by SLC7A2 or SLC6A15 or SLC1A5 or SLC38A1 or SLC1A4 or SLC38A2 or SLC38A4 or SLC7A1 or SLC7A3 or SLC6A19 or SLC6A14. PMID 12845534, 10823827, 11452978, 15632147. Closed in the default model.
- alanine [cytosol] + serine [extracellular] <-> alanine [extracellular] + serine [cytosol]. MAR05474, encoded by SLC7A5. PMID 14770309, 14770310.
- alanine [extracellular] + H+ [cytosol] + 2 Na+ [extracellular] -> alanine [cytosol] + H+ [extracellular] + 2 Na+ [cytosol]. MAR05307, encoded by SLC38A5 or SLC38A3. Closed in the default model.
- alanine [cytosol] + methionine [extracellular] <-> alanine [extracellular] + methionine [cytosol]. MAR05475, encoded by SLC7A5. PMID 14770309, 14770310.
- alanine [cytosol] + tryptophan [extracellular] <-> alanine [extracellular] + tryptophan [cytosol]. MAR05476, encoded by SLC7A5. PMID 14770309, 14770310.
- alanine [cytosol] + phenylalanine [extracellular] <-> alanine [extracellular] + phenylalanine [cytosol]. MAR05477, encoded by SLC7A5. PMID 14770309, 14770310.
- alanine [cytosol] + tyrosine [extracellular] <-> alanine [extracellular] + tyrosine [cytosol]. MAR05478, encoded by SLC7A5. PMID 14770309, 14770310.
- alanine [cytosol] + cysteine [extracellular] <-> alanine [extracellular] + cysteine [cytosol]. MAR05479, encoded by SLC7A5. PMID 14770309, 14770310.
- alanine [cytosol] + leucine [extracellular] <-> alanine [extracellular] + leucine [cytosol]. MAR05480, encoded by SLC7A5. PMID 14770309, 14770310.
- alanine [cytosol] + proline [extracellular] <-> alanine [extracellular] + proline [cytosol]. MAR05481, encoded by SLC7A5. PMID 14770309, 14770310.
- alanine [cytosol] + asparagine [extracellular] <-> alanine [extracellular] + asparagine [cytosol]. MAR05482, encoded by SLC7A5. PMID 14770309, 14770310.
- alanine [cytosol] + valine [extracellular] <-> alanine [extracellular] + valine [cytosol]. MAR05483, encoded by SLC7A5. PMID 14770309, 14770310.
- alanine [cytosol] + threonine [extracellular] <-> alanine [extracellular] + threonine [cytosol]. MAR05484, encoded by SLC7A5. PMID 14770309, 14770310.
- alanine [cytosol] + homoserine [extracellular] <-> alanine [extracellular] + homoserine [cytosol]. MAR05485, encoded by SLC7A5. PMID 14770309, 14770310.
- alanine [cytosol] + isoleucine [extracellular] <-> alanine [extracellular] + isoleucine [cytosol]. MAR05486, encoded by SLC7A5. PMID 14770309, 14770310.
- alanine [extracellular] + glycine [cytosol] + Na+ [extracellular] -> alanine [cytosol] + glycine [extracellular] + Na+ [cytosol]. MAR05602, encoded by SLC7A6 or SLC7A5. PMID 14770309, 14770310.
- alanine [cytosol] + glycine [extracellular] + Na+ [extracellular] -> alanine [extracellular] + glycine [cytosol] + Na+ [cytosol]. MAR05587, encoded by SLC7A6 or SLC7A5. PMID 14770309, 14770310.
- alanine [extracellular] + glutamine [cytosol] + Na+ [extracellular] -> alanine [cytosol] + glutamine [extracellular] + Na+ [cytosol]. MAR05603, encoded by SLC7A6 or SLC1A5. PMID 14770309, 14770310.
- alanine [cytosol] + glutamine [extracellular] + Na+ [extracellular] -> alanine [extracellular] + glutamine [cytosol] + Na+ [cytosol]. MAR05618, encoded by SLC7A6 or SLC1A5. PMID 14770309, 14770310.
- alanine [extracellular] + Na+ [extracellular] + serine [cytosol] -> alanine [cytosol] + Na+ [cytosol] + serine [extracellular]. MAR05604, encoded by SLC7A6 or SLC1A5 or SLC1A4. PMID 14770309, 14770310.
- alanine [cytosol] + Na+ [extracellular] + serine [extracellular] -> alanine [extracellular] + Na+ [cytosol] + serine [cytosol]. MAR05633, encoded by SLC7A6 or SLC1A5 or SLC1A4. PMID 14770309, 14770310.
- alanine [extracellular] + methionine [cytosol] + Na+ [extracellular] -> alanine [cytosol] + methionine [extracellular] + Na+ [cytosol]. MAR05605, encoded by SLC7A6 or SLC7A5. PMID 14770309, 14770310.
- alanine [cytosol] + methionine [extracellular] + Na+ [extracellular] -> alanine [extracellular] + methionine [cytosol] + Na+ [cytosol]. MAR05648, encoded by SLC7A6 or SLC7A5. PMID 14770309, 14770310.
- alanine [extracellular] + Na+ [extracellular] + tryptophan [cytosol] -> alanine [cytosol] + Na+ [cytosol] + tryptophan [extracellular]. MAR05606, encoded by SLC7A6 or SLC7A5. PMID 14770309, 14770310.
- alanine [cytosol] + Na+ [extracellular] + tryptophan [extracellular] -> alanine [extracellular] + Na+ [cytosol] + tryptophan [cytosol]. MAR05663, encoded by SLC7A6 or SLC7A5. PMID 14770309, 14770310.
- alanine [extracellular] + Na+ [extracellular] + phenylalanine [cytosol] -> alanine [cytosol] + Na+ [cytosol] + phenylalanine [extracellular]. MAR05607, encoded by SLC7A6 or SLC7A5. PMID 14770309, 14770310.
- alanine [cytosol] + Na+ [extracellular] + phenylalanine [extracellular] -> alanine [extracellular] + Na+ [cytosol] + phenylalanine [cytosol]. MAR05678, encoded by SLC7A6. PMID 14770309, 14770310. Closed in the default model.
- alanine [extracellular] + Na+ [extracellular] + tyrosine [cytosol] -> alanine [cytosol] + Na+ [cytosol] + tyrosine [extracellular]. MAR05608, encoded by SLC7A6 or SLC7A5. PMID 14770309, 14770310.
- alanine [cytosol] + Na+ [extracellular] + tyrosine [extracellular] -> alanine [extracellular] + Na+ [cytosol] + tyrosine [cytosol]. MAR05693, encoded by SLC7A6. PMID 14770309, 14770310. Closed in the default model.
- alanine [extracellular] + cysteine [cytosol] + Na+ [extracellular] -> alanine [cytosol] + cysteine [extracellular] + Na+ [cytosol]. MAR05609, encoded by SLC7A6 or SLC1A5 or SLC1A4. PMID 14770309, 14770310.
- alanine [cytosol] + cysteine [extracellular] + Na+ [extracellular] -> alanine [extracellular] + cysteine [cytosol] + Na+ [cytosol]. MAR05708, encoded by SLC7A6 or SLC1A5 or SLC1A4. PMID 14770309, 14770310.
- alanine [extracellular] + leucine [cytosol] + Na+ [extracellular] -> alanine [cytosol] + leucine [extracellular] + Na+ [cytosol]. MAR05610, encoded by SLC7A6 or SLC7A5. PMID 14770309, 14770310.
- alanine [cytosol] + leucine [extracellular] + Na+ [extracellular] -> alanine [extracellular] + leucine [cytosol] + Na+ [cytosol]. MAR05723, encoded by SLC7A6. PMID 14770309, 14770310. Closed in the default model.
- alanine [extracellular] + Na+ [extracellular] + proline [cytosol] -> alanine [cytosol] + Na+ [cytosol] + proline [extracellular]. MAR05611, encoded by SLC7A6 or SLC7A5. PMID 14770309, 14770310.
- alanine [cytosol] + Na+ [extracellular] + proline [extracellular] -> alanine [extracellular] + Na+ [cytosol] + proline [cytosol]. MAR05738, encoded by SLC7A6. PMID 14770309, 14770310. Closed in the default model.
- alanine [extracellular] + asparagine [cytosol] + Na+ [extracellular] -> alanine [cytosol] + asparagine [extracellular] + Na+ [cytosol]. MAR05612, encoded by SLC7A6 or SLC1A5. PMID 14770309, 14770310.
- alanine [cytosol] + asparagine [extracellular] + Na+ [extracellular] -> alanine [extracellular] + asparagine [cytosol] + Na+ [cytosol]. MAR05753, encoded by SLC7A6 or SLC1A5. PMID 14770309, 14770310.